One subsystem of iDJ1518 (MetaSys-LISBP/ethanolamine_metabolism), a genome-scale metabolic model of Escherichia coli str. K-12 substr. MG1655: 366 reactions and 299 genes (part 1 of 2).
The model file names no subsystems; reactions are grouped by the subsystem or pathway that their identifiers have in BiGG, VMH, KEGG or MetaCyc, so a group may be only a fragment of its pathway.

reaction | equation | compartment | EC | gene rule | PMID
1,2 diacylglycerol transport via flipping (periplasm to cytoplasm, n-C12:0) | 1,2-Diacyl-sn-glycerol (didodecanoyl, n-C12:0) [periplasm] → 1,2-Diacyl-sn-glycerol (didodecanoyl, n-C12:0) [cytosol] | several | - | - | -
1,2 diacylglycerol transport via flipping (periplasm to cytoplasm, n-C14:0) | 1,2-Diacyl-sn-glycerol (ditetradecanoyl, n-C14:0) [periplasm] → 1,2-Diacyl-sn-glycerol (ditetradecanoyl, n-C14:0) [cytosol] | several | - | - | -
1,2 diacylglycerol transport via flipping (periplasm to cytoplasm, n-C14:1) | 1,2-Diacyl-sn-glycerol (ditetradec-7-enoyl, n-C14:1) [periplasm] → 1,2-Diacyl-sn-glycerol (ditetradec-7-enoyl, n-C14:1) [cytosol] | several | - | - | -
1,2 diacylglycerol transport via flipping (periplasm to cytoplasm, n-C16:0) | 1,2-Diacyl-sn-glycerol (dihexadecanoyl, n-C16:0) [periplasm] → 1,2-Diacyl-sn-glycerol (dihexadecanoyl, n-C16:0) [cytosol] | several | - | - | -
1,2 diacylglycerol transport via flipping (periplasm to cytoplasm, n-C16:1) | 1,2-Diacyl-sn-glycerol (dihexadec-9-enoyl, n-C16:1) [periplasm] → 1,2-Diacyl-sn-glycerol (dihexadec-9-enoyl, n-C16:1) [cytosol] | several | - | - | -
1,2 diacylglycerol transport via flipping (periplasm to cytoplasm, n-C18:0) | 1,2-Diacyl-sn-glycerol (dioctadecanoyl, n-C18:0) [periplasm] → 1,2-Diacyl-sn-glycerol (dioctadecanoyl, n-C18:0) [cytosol] | several | - | - | -
1,2 diacylglycerol transport via flipping (periplasm to cytoplasm, n-C18:1) | 1,2-Diacyl-sn-glycerol (dioctadec-11-enoyl, n-C18:1) [periplasm] → 1,2-Diacyl-sn-glycerol (dioctadec-11-enoyl, n-C18:1) [cytosol] | several | - | - | -
(R)-Propane-1,2-diol facilitated transport (periplasm) | (R)-Propane-1,2-diol [periplasm] ⇌ (R)-Propane-1,2-diol [cytosol] | several | - | - | -
(S)-Propane-1,2-diol facilitated transport (periplasm) | (S)-Propane-1,2-diol [periplasm] ⇌ (S)-Propane-1,2-diol [cytosol] | several | - | - | -
1,4-alpha-D-glucan transport via ABC system (periplasm) | 1,4-alpha-D-glucan [periplasm] + ATP [cytosol] + H2O [cytosol] → 1,4-alpha-D-glucan [cytosol] + ADP [cytosol] + H+ [cytosol] + Phosphate [cytosol] | several | - | malG and malE and malK and malF | -
2,3-diaminopropionate transport in via proton symport | 2,3-diaminopropionate [periplasm] + H+ [periplasm] → 2,3-diaminopropionate [cytosol] + H+ [cytosol] | several | - | - | -
Na+/ 2,3-Dioxo-L-gulonate symport (periplasm) | 2,3-Dioxo-L-gulonate [periplasm] + Sodium [periplasm] → 2,3-Dioxo-L-gulonate [cytosol] + Sodium [cytosol] | several | - | yiaM and yiaO and yiaN | -
2-Acyl-sn-glycero-3-phosphatidate (n-C12:0) transporter via facilitated diffusion (periplasm) | 2-dodecanoyl-sn-glycerol 3-phosphate [periplasm] → 2-dodecanoyl-sn-glycerol 3-phosphate [cytosol] | several | - | lplT | -
2-Acyl-sn-glycero-3-phosphatidate (n-C14:0) transporter via facilitated diffusion (periplasm) | 2-tetradecanoyl-sn-glycerol 3-phosphate [periplasm] → 2-tetradecanoyl-sn-glycerol 3-phosphate [cytosol] | several | - | lplT | -
2-Acyl-sn-glycero-3-phosphatidate (n-C14:1) transporter via facilitated diffusion (periplasm) | 2-tetradec-7-enoyl-sn-glycerol 3-phosphate [periplasm] → 2-tetradec-7-enoyl-sn-glycerol 3-phosphate [cytosol] | several | - | lplT | -
2-Acyl-sn-glycero-3-phosphatidate (n-C16:0) transporter via facilitated diffusion (periplasm) | 2-hexadecanoyl-sn-glycerol 3-phosphate [periplasm] → 2-hexadecanoyl-sn-glycerol 3-phosphate [cytosol] | several | - | lplT | -
2-Acyl-sn-glycero-3-phosphatidate (n-C16:1) transporter via facilitated diffusion (periplasm) | 2-hexadec-9-enoyl-sn-glycerol 3-phosphate [periplasm] → 2-hexadec-9-enoyl-sn-glycerol 3-phosphate [cytosol] | several | - | lplT | -
2-Acyl-sn-glycero-3-phosphatidate (n-C18:0) transporter via facilitated diffusion (periplasm) | 2-octadecanoyl-sn-glycerol 3-phosphate [periplasm] → 2-octadecanoyl-sn-glycerol 3-phosphate [cytosol] | several | - | lplT | -
2-Acyl-sn-glycero-3-phosphatidate (n-C18:1) transporter via facilitated diffusion (periplasm) | 2-octadec-11-enoyl-sn-glycerol 3-phosphate [periplasm] → 2-octadec-11-enoyl-sn-glycerol 3-phosphate [cytosol] | several | - | lplT | -
2-Acyl-sn-glycero-3-phosphoethanolamine (n-C12:0) transporter via facilitated diffusion (periplasm) | 2-Acyl-sn-glycero-3-phosphoethanolamine (n-C12:0) [periplasm] → 2-Acyl-sn-glycero-3-phosphoethanolamine (n-C12:0) [cytosol] | several | - | lplT | -
2-Acyl-sn-glycero-3-phosphoethanolamine (n-C14:0) transporter via facilitated diffusion (periplasm) | 2-Acyl-sn-glycero-3-phosphoethanolamine (n-C14:0) [periplasm] → 2-Acyl-sn-glycero-3-phosphoethanolamine (n-C14:0) [cytosol] | several | - | lplT | -
2-Acyl-sn-glycero-3-phosphoethanolamine (n-C14:1) transporter via facilitated diffusion (periplasm) | 2-Acyl-sn-glycero-3-phosphoethanolamine (n-C14:1) [periplasm] → 2-Acyl-sn-glycero-3-phosphoethanolamine (n-C14:1) [cytosol] | several | - | lplT | -
2-Acyl-sn-glycero-3-phosphoethanolamine (n-C16:0) transporter via facilitated diffusion (periplasm) | 2-Acyl-sn-glycero-3-phosphoethanolamine (n-C16:0) [periplasm] → 2-Acyl-sn-glycero-3-phosphoethanolamine (n-C16:0) [cytosol] | several | - | lplT | -
2-Acyl-sn-glycero-3-phosphoethanolamine (n-C16:1) transporter via facilitated diffusion (periplasm) | 2-Acyl-sn-glycero-3-phosphoethanolamine (n-C16:1) [periplasm] → 2-Acyl-sn-glycero-3-phosphoethanolamine (n-C16:1) [cytosol] | several | - | lplT | -
2-Acyl-sn-glycero-3-phosphoethanolamine (n-C18:0) transporter via facilitated diffusion (periplasm) | 2-Acyl-sn-glycero-3-phosphoethanolamine (n-C18:0) [periplasm] → 2-Acyl-sn-glycero-3-phosphoethanolamine (n-C18:0) [cytosol] | several | - | lplT | -
2-Acyl-sn-glycero-3-phosphoethanolamine (n-C18:1) transporter via facilitated diffusion (periplasm) | 2-Acyl-sn-glycero-3-phosphoethanolamine (n-C18:1) [periplasm] → 2-Acyl-sn-glycero-3-phosphoethanolamine (n-C18:1) [cytosol] | several | - | lplT | -
2-Acyl-sn-glycero-3-phosphoglycerol (n-C12:0) transporter via facilitated diffusion (periplasm) | 2-Acyl-sn-glycero-3-phosphoglycerol (n-C12:0) [periplasm] → 2-Acyl-sn-glycero-3-phosphoglycerol (n-C12:0) [cytosol] | several | - | lplT | -
2-Acyl-sn-glycero-3-phosphoglycerol (n-C14:0) transporter via facilitated diffusion (periplasm) | 2-Acyl-sn-glycero-3-phosphoglycerol (n-C14:0) [periplasm] → 2-Acyl-sn-glycero-3-phosphoglycerol (n-C14:0) [cytosol] | several | - | lplT | -
2-Acyl-sn-glycero-3-phosphoglycerol (n-C14:1) transporter via facilitated diffusion (periplasm) | 2-Acyl-sn-glycero-3-phosphoglycerol (n-C14:1) [periplasm] → 2-Acyl-sn-glycero-3-phosphoglycerol (n-C14:1) [cytosol] | several | - | lplT | -
2-Acyl-sn-glycero-3-phosphoglycerol (n-C16:0) transporter via facilitated diffusion (periplasm) | 2-Acyl-sn-glycero-3-phosphoglycerol (n-C16:0) [periplasm] → 2-Acyl-sn-glycero-3-phosphoglycerol (n-C16:0) [cytosol] | several | - | lplT | -
2-Acyl-sn-glycero-3-phosphoglycerol (n-C16:1) transporter via facilitated diffusion (periplasm) | 2-Acyl-sn-glycero-3-phosphoglycerol (n-C16:1) [periplasm] → 2-Acyl-sn-glycero-3-phosphoglycerol (n-C16:1) [cytosol] | several | - | lplT | -
2-Acyl-sn-glycero-3-phosphoglycerol (n-C18:0) transporter via facilitated diffusion (periplasm) | 2-Acyl-sn-glycero-3-phosphoglycerol (n-C18:0) [periplasm] → 2-Acyl-sn-glycero-3-phosphoglycerol (n-C18:0) [cytosol] | several | - | lplT | -
2-Acyl-sn-glycero-3-phosphoglycerol (n-C18:1) transporter via facilitated diffusion (periplasm) | 2-Acyl-sn-glycero-3-phosphoglycerol (n-C18:1) [periplasm] → 2-Acyl-sn-glycero-3-phosphoglycerol (n-C18:1) [cytosol] | several | - | lplT | -
2-Deoxy-D-glucose transport via PEP:Pyr PTS (periplasm) | 2 Deoxy D glucose [periplasm] + Phosphoenolpyruvate [cytosol] → 2 Deoxy D glucose 6 phosphate [cytosol] + Pyruvate [cytosol] | several | - | ptsH and manX and manZ and ptsI and manY | -
Pyruvate reversible transport via proton symport (periplasm) | H+ [periplasm] + Pyruvate [periplasm] ⇌ H+ [cytosol] + Pyruvate [cytosol] | several | - | - | -
3-hydroxypropionate transport via proton symport (periplasm) | 3-Hydroxypropanoate [cytosol] + H+ [cytosol] → 3-Hydroxypropanoate [periplasm] + H+ [periplasm] | several | - | - | -
P-aminobenzoyl glutamate:H+ symporter | 4-aminobenzoyl-glutamate [periplasm] + H+ [periplasm] ⇌ 4-aminobenzoyl-glutamate [cytosol] + H+ [cytosol] | several | - | abgT | -
4-hydroxybenzoate transport out via antiporter | 4-Hydroxybenzoate [cytosol] + H+ [periplasm] → 4-Hydroxybenzoate [periplasm] + H+ [cytosol] | several | - | aaeB and aaeA | -
5-Dehydro-D-gluconate transport via proton symport, reversible (periplasm) | 5-Dehydro-D-gluconate [periplasm] + H+ [periplasm] ⇌ 5-Dehydro-D-gluconate [cytosol] + H+ [cytosol] | several | - | idnT | -
5-Methylthio-D-ribose transport via proton symport (periplasm) | 5-Methylthio-D-ribose [cytosol] + H+ [cytosol] → 5-Methylthio-D-ribose [periplasm] + H+ [periplasm] | several | - | - | -
Acetoacetate transport via proton symport  (periplasm) | Acetoacetate [periplasm] + H+ [periplasm] ⇌ Acetoacetate [cytosol] + H+ [cytosol] | several | - | atoE | -
Acetaldehyde reversible transport (periplasm) | Acetaldehyde [periplasm] ⇌ Acetaldehyde [cytosol] | several | - | none (spontaneous) | -
N-Acetyl-D-glucosamine transport via PEP:Pyr PTS  (periplasm) | N-Acetyl-D-glucosamine [periplasm] + Phosphoenolpyruvate [cytosol] → N-Acetyl-D-glucosamine 6-phosphate [cytosol] + Pyruvate [cytosol] | several | - | (ptsI and crr and ptsH and ptsG) or (ptsH and ptsI and nagE) | -
N-acetyl-D-mannosamine transport via PTS  (periplasm) | N-Acetyl-D-mannosamine [periplasm] + Phosphoenolpyruvate [cytosol] → N-Acetyl-D-mannosamine 6-phosphate [cytosol] + Pyruvate [cytosol] | several | - | ptsH and manY and ptsI and manX and manZ | -
N-acetylmuramate transport via PEP:Pyr PTS (periplasm) | N-Acetylmuramate [periplasm] + Phosphoenolpyruvate [cytosol] → N-acetylmuramate 6-phosphate [cytosol] + Pyruvate [cytosol] | several | - | crr and ptsI and ptsH and murP | -
N-acetylneuraminate proton symport (periplasm) | N-Acetylneuraminate [periplasm] + H+ [periplasm] → N-Acetylneuraminate [cytosol] + H+ [cytosol] | several | - | nanT | -
O-Acetyl-L-serine export via facilitated transport | O-Acetyl-L-serine [cytosol] → O-Acetyl-L-serine [periplasm] | several | - | eamB or eamA | -
Acetate reversible transport via proton symport (periplasm) | Acetate [periplasm] + H+ [periplasm] ⇌ Acetate [cytosol] + H+ [cytosol] | several | - | satP | -
Na+/Acetate symport (periplasm) | Acetate [periplasm] + Sodium [periplasm] → Acetate [cytosol] + Sodium [cytosol] | several | - | actP | -
Adenine transport via proton symport (reversible) (periplasm) | Adenine [periplasm] + H+ [periplasm] ⇌ Adenine [cytosol] + H+ [cytosol] | several | - | xanP or adeP or adeQ | -
Adenosine transport in via proton symport (periplasm) | Adenosine [periplasm] + H+ [periplasm] → Adenosine [cytosol] + H+ [cytosol] | several | - | nupG or nupC | -
Adenosine transport in via proton symport (periplasm) | Adenosine [periplasm] + H+ [periplasm] ⇌ Adenosine [cytosol] + H+ [cytosol] | several | - | xapB | -
Adenosylcobalamin transport via ABC system (periplasm) | Adenosylcobalamin [periplasm] + ATP [cytosol] + H2O [cytosol] → Adenosylcobalamin [cytosol] + ADP [cytosol] + H+ [cytosol] + Phosphate [cytosol] | several | - | btuD and btuF and btuC | -
2-oxoglutarate reversible transport via symport (periplasm) | 2-Oxoglutarate [periplasm] + H+ [periplasm] ⇌ 2-Oxoglutarate [cytosol] + H+ [cytosol] | several | - | kgtP | -
D-alanyl-D-alanine (DalaDala) transport via ABC system (periplasm) | D-Alanyl-D-alanine [periplasm] + ATP [cytosol] + H2O [cytosol] → ADP [cytosol] + D-Alanyl-D-alanine [cytosol] + H+ [cytosol] + Phosphate [cytosol] | several | - | (dppA and dppC and dppB and dppF and dppD) or (ddpA and ddpB and ddpF and ddpC and ddpD) | -
Allantoin transport in via proton symport (periplasm) | Allantoin [periplasm] + H+ [periplasm] ⇌ Allantoin [cytosol] + H+ [cytosol] | several | - | allW | -
D-allose transport via ABC system (periplasm) | D-Allose [periplasm] + ATP [cytosol] + H2O [cytosol] → ADP [cytosol] + D-Allose [cytosol] + H+ [cytosol] + Phosphate [cytosol] | several | - | alsA and alsB and alsC | -
Aerobactin transport via ABC system (periplasm) | Aerobactin [periplasm] + ATP [cytosol] + H2O [cytosol] → ADP [cytosol] + Aerobactin [cytosol] + H+ [cytosol] + Phosphate [cytosol] | several | - | fhuC and fhuB and fhuD | -
Arbutin transport via PEP:Pyr PTS (periplasm) | Arbutin [periplasm] + Phosphoenolpyruvate [cytosol] → Arbutin 6-phosphate [cytosol] + Pyruvate [cytosol] | several | - | (bglF and ptsI and ptsH) or (ascF and ptsI and ptsH) | -
L-ascorbate transport via PEP:Pyr PTS (periplasm) | L-Ascorbate [periplasm] + Phosphoenolpyruvate [cytosol] → L-ascorbate-6-phosphate [cytosol] + Pyruvate [cytosol] | several | - | ulaC and ulaA and ptsH and ptsI and ulaB | -
L-asparagine reversible transport via proton symport (periplasm) | L-Asparagine [periplasm] + H+ [periplasm] ⇌ L-Asparagine [cytosol] + H+ [cytosol] | several | - | ansP | -
Arsenite efflux via ATP hydrolysis (periplasm) | Arsenite [cytosol] + ATP [cytosol] + H2O [cytosol] → ADP [cytosol] + Arsenite [periplasm] + H+ [cytosol] + Phosphate [cytosol] | several | 3.6.3.16 | arsB | -
L-aspartate transport via ABC system (periplasm) | L-Aspartate [periplasm] + ATP [cytosol] + H2O [cytosol] → ADP [cytosol] + L-Aspartate [cytosol] + H+ [cytosol] + Phosphate [cytosol] | several | 3.6.3.21 | gltJ and gltL and gltI and gltK | -
L-aspartate uptake via facillitated diffusion | L-Aspartate [periplasm] ⇌ L-Aspartate [cytosol] | several | - | dauA | -
Succinate:aspartate antiporter (periplasm) | L-Aspartate [periplasm] + Succinate [cytosol] ⇌ L-Aspartate [cytosol] + Succinate [periplasm] | several | - | dcuA or dcuB or dcuC | -
Succinate transport via diffusion in (periplasm) | Succinate [periplasm] ⇌ Succinate [cytosol] | several | - | dauA | -
Citrate transport via succinate antiport (periplasm) | Citrate [periplasm] + Succinate [cytosol] → Citrate [cytosol] + Succinate [periplasm] | several | - | citT | -
Citrate transport out via proton antiport (periplasm) | Citrate [cytosol] + H+ [periplasm] → Citrate [periplasm] + H+ [cytosol] | several | - | - | -
Succinate transport via proton symport (2 H) (periplasm) | 2 H+ [periplasm] + Succinate [periplasm] → 2 H+ [cytosol] + Succinate [cytosol] | several | - | dctA or satP | -
Succinate:fumarate antiporter (periplasm) | Fumarate [periplasm] + Succinate [cytosol] ⇌ Fumarate [cytosol] + Succinate [periplasm] | several | - | dcuB or dcuC or dcuA | -
Fumarate transport via diffusion in (periplasm) | Fumarate [periplasm] ⇌ Fumarate [cytosol] | several | - | dauA | -
Succintate transport via proton symport (3 H) (periplasm) | 3 H+ [periplasm] + Succinate [periplasm] → 3 H+ [cytosol] + Succinate [cytosol] | several | - | dcuB or dcuA | -
Succinate:malate antiporter (periplasm) | L-Malate [periplasm] + Succinate [cytosol] ⇌ L-Malate [cytosol] + Succinate [periplasm] | several | - | dcuA or dcuB or dcuC | -
L-malate transport out via proton antiport (periplasm) | H+ [periplasm] + L-Malate [cytosol] → H+ [cytosol] + L-Malate [periplasm] | several | - | - | -
Malate transport via proton symport (2 H) (periplasm) | 2 H+ [periplasm] + L-Malate [periplasm] → 2 H+ [cytosol] + L-Malate [cytosol] | several | - | dctA | -
Malate transport via proton symport (3 H) (periplasm) | 3 H+ [periplasm] + L-Malate [periplasm] → 3 H+ [cytosol] + L-Malate [cytosol] | several | - | dcuB or dcuA | -
Succinate:D-tartrate antiporter (periplasm) | Succinate [cytosol] + D-tartrate [periplasm] ⇌ Succinate [periplasm] + D-tartrate [cytosol] | several | - | dcuB | -
Tartrate/succinate antiporter (periplasm) | Succinate [cytosol] + L-tartrate [periplasm] ⇌ Succinate [periplasm] + L-tartrate [cytosol] | several | - | ttdT | -
Aspartate transport via proton symport (2 H) (periplasm) | L-Aspartate [periplasm] + 2 H+ [periplasm] → L-Aspartate [cytosol] + 2 H+ [cytosol] | several | - | dctA | -
L-asparate transport via proton symport (3 H) (periplasm) | L-Aspartate [periplasm] + 3 H+ [periplasm] → L-Aspartate [cytosol] + 3 H+ [cytosol] | several | - | dcuA or dcuB | -
L-aspartate transport in via proton symport (periplasm) | L-Aspartate [periplasm] + H+ [periplasm] → L-Aspartate [cytosol] + H+ [cytosol] | several | - | gltP | -
Beta-alanine transport in via proton symport (periplasm) | Beta-Alanine [periplasm] + H+ [periplasm] → Beta-Alanine [cytosol] + H+ [cytosol] | several | - | cycA | -
Biotin transport via proton symport (periplasm) | Biotin [periplasm] + H+ [periplasm] → Biotin [cytosol] + H+ [cytosol] | several | - | - | -
Butanesulfonate transport via ABC system (periplasm) | ATP [cytosol] + Butanesulfonate [periplasm] + H2O [cytosol] → ADP [cytosol] + Butanesulfonate [cytosol] + H+ [cytosol] + Phosphate [cytosol] | several | - | (ssuC and ssuB and ssuA) or (tauB and tauA and tauC) | -
Butyrate transport via proton symport, reversible (periplasm) | Butyrate (n-C4:0) [periplasm] + H+ [periplasm] ⇌ Butyrate (n-C4:0) [cytosol] + H+ [cytosol] | several | - | atoE | -
Cobinamide transport via ABC system (uptake, periplasm) | ATP [cytosol] + Cobinamide [periplasm] + H2O [cytosol] → ADP [cytosol] + Cobinamide [cytosol] + H+ [cytosol] + Phosphate [cytosol] | several | 3.6.3.33 | btuC and btuF and btuD | -
Cob(1)alamin transport via ABC system (periplasm) | ATP [cytosol] + Cob(I)alamin [periplasm] + H2O [cytosol] → ADP [cytosol] + Cob(I)alamin [cytosol] + H+ [cytosol] + Phosphate [cytosol] | several | 3.6.3.33 | btuD and btuF and btuC | -
Cellobiose transport via PEPPyr PTS | Cellobiose [extracellular space] + Phosphoenolpyruvate [cytosol] → 6-Phospho-beta-D-glucosyl-(1,4)-D-glucose [cytosol] + Pyruvate [cytosol] | several | - | (ascF and ptsI and ptsH) or (ptsI and chbB and chbC and chbA and ptsH) | -
L-Cysteinylglycine (Cys-Gly) transport via ABC system (periplasm) | ATP [cytosol] + Cys Gly [periplasm] + H2O [cytosol] → ADP [cytosol] + Cys Gly [cytosol] + H+ [cytosol] + Phosphate [cytosol] | several | - | dppA and dppC and dppB and dppF and dppD | -
Methane Transport(periplasm) | Methane [cytosol] → Methane [periplasm] | several | - | - | -
Cholate transport via proton antiport | Cholate c [cytosol] + H+ [periplasm] → Cholate c [periplasm] + H+ [cytosol] | several | - | mdtM | -
Chitobiose transport via PEP:Pyr PTS (periplasm) | N,N'-diacetylchitobiose [periplasm] + Phosphoenolpyruvate [cytosol] → Diacetylchitobiose-6-phosphate [cytosol] + Pyruvate [cytosol] | several | - | chbB and chbC and chbA and ptsH and ptsI | -
CO2 transporter via diffusion (periplasm) | CO2 [periplasm] ⇌ CO2 [cytosol] | several | - | none (spontaneous) | -
Coprogen transport via ABC system (periplasm) | ATP [cytosol] + Coprogen [periplasm] + H2O [cytosol] → ADP [cytosol] + Coprogen [cytosol] + H+ [cytosol] + Phosphate [cytosol] | several | - | fhuC and fhuB and fhuD | -
L-carnitine transport via ABC system (periplasm) | ATP [cytosol] + L-Carnitine [periplasm] + H2O [cytosol] → ADP [cytosol] + L-Carnitine [cytosol] + H+ [cytosol] + Phosphate [cytosol] | several | - | proX and proV and proW | -
L-carnitine outward transport (H+ antiport) | L-Carnitine [periplasm] + H+ [periplasm] ⇌ L-Carnitine [cytosol] + H+ [cytosol] | several | - | proP | -
Carnitine/butyrobetaine antiporter (periplasm) | L-Carnitine [periplasm] + Gamma-butyrobetaine [cytosol] → L-Carnitine [cytosol] + Gamma-butyrobetaine [periplasm] | several | - | caiT | -
Cytosine transport in via proton symport (periplasm) | Cytosine [periplasm] + H+ [periplasm] → Cytosine [cytosol] + H+ [cytosol] | several | - | codB | -
Crotonobetaine transport via ABC system (periplasm) | ATP [cytosol] + Crotonobetaine [periplasm] + H2O [cytosol] → ADP [cytosol] + Crotonobetaine [cytosol] + H+ [cytosol] + Phosphate [cytosol] | several | - | proW and proV and proX | -
Cronobetaine outward transport (H+ antiport) | Crotonobetaine [periplasm] + H+ [periplasm] ⇌ Crotonobetaine [cytosol] + H+ [cytosol] | several | - | proP | -
Copper transport out via permease (no H+) | Cu+ [cytosol] → Cu+ [periplasm] | several | - | mscL or mscK or ynaI or ybdG or mscM or mscS or ybiO | -
Cyanate transport via proton symport (periplasm) | Cyanate [periplasm] + H+ [periplasm] → Cyanate [cytosol] + H+ [cytosol] | several | - | cynX | -
D-cysteine uptake via ABC system (periplasm) | ATP [cytosol] + D-Cysteine [periplasm] + H2O [cytosol] → ADP [cytosol] + D-Cysteine [cytosol] + H+ [cytosol] + Phosphate [cytosol] | several | - | - | -
Cystine efflux transport | L Cystine [cytosol] → L Cystine [periplasm] | several | - | yijE | -
Cytidine transport in via proton symport (periplasm) | Cytidine [periplasm] + H+ [periplasm] → Cytidine [cytosol] + H+ [cytosol] | several | - | nupC or nupG | -
Cytidine transport in via proton symport (periplasm) | Cytidine [periplasm] + H+ [periplasm] ⇌ Cytidine [cytosol] + H+ [cytosol] | several | - | xapB | -
Deoxyadenosine transport in via proton symport (periplasm) | Deoxyadenosine [periplasm] + H+ [periplasm] → Deoxyadenosine [cytosol] + H+ [cytosol] | several | - | nupC or nupG | -
D-alanine transport in via proton symport (periplasm) | D-Alanine [periplasm] + H+ [periplasm] → D-Alanine [cytosol] + H+ [cytosol] | several | - | cycA | -
M-diaminopimelic acid ABC transport (periplasm) | Meso-2,6-Diaminoheptanedioate [periplasm] + ATP [cytosol] + H2O [cytosol] → Meso-2,6-Diaminoheptanedioate [cytosol] + ADP [cytosol] + H+ [cytosol] + Phosphate [cytosol] | several | - | - | -
Deoxycytidine transport in via proton symport (periplasm) | Deoxycytidine [periplasm] + H+ [periplasm] → Deoxycytidine [cytosol] + H+ [cytosol] | several | - | nupC or nupG | -
2-dehydro-3-deoxy-D-gluconate transport via proton symport, reversible (periplasm) | 2-Dehydro-3-deoxy-D-gluconate [periplasm] + H+ [periplasm] ⇌ 2-Dehydro-3-deoxy-D-gluconate [cytosol] + H+ [cytosol] | several | - | kdgT | -
Deoxyguanosine transport in via proton symport (periplasm) | Deoxyguanosine [periplasm] + H+ [periplasm] → Deoxyguanosine [cytosol] + H+ [cytosol] | several | - | nupG | -
Dihydroxyacetone transport via facilitated diffusion (periplasm) | Dihydroxyacetone [periplasm] ⇌ Dihydroxyacetone [cytosol] | several | - | - | -
2,3-dihydroxypropane 1-sulfonate transporter | 2,3-Dihydroxypropane-1-sulfonate [cytosol] → 2,3-Dihydroxypropane-1-sulfonate [periplasm] | several | - | yihP | -
Deoxyinosine transport in via proton symport (periplasm) | Deoxyinosine [periplasm] + H+ [periplasm] → Deoxyinosine [cytosol] + H+ [cytosol] | several | - | nupG | -
Dimethyl sulfoxide transport via diffusion (periplasm) | Dimethyl sulfoxide [periplasm] ⇌ Dimethyl sulfoxide [cytosol] | several | - | none (spontaneous) | -
D-serine transport in via proton symport (periplasm) | H+ [periplasm] + D-Serine [periplasm] → H+ [cytosol] + D-Serine [cytosol] | several | - | cycA | -
Deoxyuridine transport in via proton symport (periplasm) | Deoxyuridine [periplasm] + H+ [periplasm] → Deoxyuridine [cytosol] + H+ [cytosol] | several | - | nupC or nupG | -
D-xylonate reversible tranposrt (periplasm) | D-Xylonate [periplasm] ⇌ D-Xylonate [cytosol] | several | - | - | -
D-lactate transport via proton symport (periplasm) | H+ [periplasm] + D-Lactate [periplasm] ⇌ H+ [cytosol] + D-Lactate [cytosol] | several | - | lldP or glcA | -
Ethanolamine transport in via proton symport | Ethanolamine [periplasm] + H+ [periplasm] → Ethanolamine [cytosol] + H+ [cytosol] | several | - | - | -
Ethanesulfonate transport via ABC system (periplasm) | ATP [cytosol] + Ethanesulfonate [periplasm] + H2O [cytosol] → ADP [cytosol] + Ethanesulfonate [cytosol] + H+ [cytosol] + Phosphate [cytosol] | several | - | ssuC and ssuB and ssuA | -
Ethanol reversible transport via diffusion (periplasm) | Ethanol [periplasm] ⇌ Ethanol [cytosol] | several | - | none (spontaneous) | -
Fructose-6-phosphate transport via phosphate antiport (periplasm) | D-Fructose 6-phosphate [periplasm] + 2 Phosphate [cytosol] → D-Fructose 6-phosphate [cytosol] + 2 Phosphate [periplasm] | several | - | uhpT | -
FAD transporter, periplasm | FAD [cytosol] → FAD [periplasm] | several | - | yeeO | -
Formaldehyde transport via diffusion (periplasm) | Formaldehyde [periplasm] ⇌ Formaldehyde [cytosol] | several | - | none (spontaneous) | -
Enterochelin transport (secretion) | Enterochelin [cytosol] + H+ [periplasm] → Enterochelin [periplasm] + H+ [cytosol] | several | - | entS | -
FMN transporter, periplasm | FMN [cytosol] → FMN [periplasm] | several | - | yeeO | -
Fructoselysine transport via proton symport (periplasm) | Fructoselysine [periplasm] + H+ [periplasm] → Fructoselysine [cytosol] + H+ [cytosol] | several | - | frlA | -
D-fructuronate transport via proton symport, reversible (periplasm) | D-Fructuronate [periplasm] + H+ [periplasm] ⇌ D-Fructuronate [cytosol] + H+ [cytosol] | several | - | gntP | -
Fructose transport via PEP:Pyr PTS (f6p generating) (periplasm) | D-Fructose [periplasm] + Phosphoenolpyruvate [cytosol] → D-Fructose 6-phosphate [cytosol] + Pyruvate [cytosol] | several | - | manY and manX and ptsI and manZ and ptsH | -
D-fructose transport via PEP:Pyr PTS (periplasm) | D-Fructose [periplasm] + Phosphoenolpyruvate [cytosol] → D-Fructose 1-phosphate [cytosol] + Pyruvate [cytosol] | several | - | ptsH and fruA and fruB and ptsI | -
L-fucose transport via proton symport (periplasm) | L-Fucose [periplasm] + H+ [periplasm] ⇌ L-Fucose [cytosol] + H+ [cytosol] | several | - | fucP | -
Fumarate transport via proton symport (2 H) (periplasm) | Fumarate [periplasm] + 2 H+ [periplasm] → Fumarate [cytosol] + 2 H+ [cytosol] | several | - | dctA | -
Fumarate transport via proton symport (3 H) (periplasm) | Fumarate [periplasm] + 3 H+ [periplasm] → Fumarate [cytosol] + 3 H+ [cytosol] | several | - | dcuA or dcuB or dcuC | -
F- efflux transport | Fluoride [cytosol] → Fluoride [periplasm] | several | - | crcB | -
Sn-glycerol-3-phosphocholine transport via ABC system (periplasm) | ATP [cytosol] + Sn-Glycero-3-phosphocholine [periplasm] + H2O [cytosol] → ADP [cytosol] + Sn-Glycero-3-phosphocholine [cytosol] + H+ [cytosol] + Phosphate [cytosol] | several | - | ugpC and ugpE and ugpB and ugpA | -
Sn-glycerol-3-phosphoethanolamine transport via ABC system (periplasm) | ATP [cytosol] + Sn-Glycero-3-phosphoethanolamine [periplasm] + H2O [cytosol] → ADP [cytosol] + Sn-Glycero-3-phosphoethanolamine [cytosol] + H+ [cytosol] + Phosphate [cytosol] | several | - | ugpC and ugpE and ugpB and ugpA | -
Sn-glycerol-3-phosphoglycerol transport via ABC system (periplasm) | ATP [cytosol] + Glycerophosphoglycerol [periplasm] + H2O [cytosol] → ADP [cytosol] + Glycerophosphoglycerol [cytosol] + H+ [cytosol] + Phosphate [cytosol] | several | - | ugpC and ugpE and ugpB and ugpA | -
Sn-glycerol-3-phosphoethanolamine transport via ABC system (periplasm) | ATP [cytosol] + Sn-Glycero-3-phospho-1-inositol [periplasm] + H2O [cytosol] → ADP [cytosol] + Sn-Glycero-3-phospho-1-inositol [cytosol] + H+ [cytosol] + Phosphate [cytosol] | several | - | ugpC and ugpE and ugpB and ugpA | -
Sn-glycerol-3-phosphoserine transport via ABC system (periplasm) | ATP [cytosol] + Glycerophosphoserine [periplasm] + H2O [cytosol] → ADP [cytosol] + Glycerophosphoserine [cytosol] + H+ [cytosol] + Phosphate [cytosol] | several | - | ugpC and ugpE and ugpB and ugpA | -
Glucose-6-phosphate transport via phosphate antiport (periplasm) | D-Glucose 6-phosphate [periplasm] + 2 Phosphate [cytosol] → D-Glucose 6-phosphate [cytosol] + 2 Phosphate [periplasm] | several | - | uhpT | -
L-galactonate transport via proton symport (periplasm) | L-Galactonate [periplasm] + H+ [periplasm] → L-Galactonate [cytosol] + H+ [cytosol] | several | - | lgoT | -
D-galactonate transport via proton symport (periplasm) | D-Galactonate [periplasm] + H+ [periplasm] → D-Galactonate [cytosol] + H+ [cytosol] | several | - | dgoT | -
D-galactarte transport via proton symport, reversible (periplasm) | D-Galactarate [periplasm] + H+ [periplasm] ⇌ D-Galactarate [cytosol] + H+ [cytosol] | several | - | gudP or garP | -
Galactitol transport via PEP:Pyr PTS (periplasm) | Galactitol [periplasm] + Phosphoenolpyruvate [cytosol] → Galactitol 1-phosphate [cytosol] + Pyruvate [cytosol] | several | - | gatC and ptsH and gatA and gatB and ptsI | -
D-galacturonate transport via proton symport, reversible (periplasm) | D-Galacturonate [periplasm] + H+ [periplasm] ⇌ D-Galacturonate [cytosol] + H+ [cytosol] | several | - | exuT | -
D-galactose transport via ABC system (periplasm) | ATP [cytosol] + D-Galactose [periplasm] + H2O [cytosol] → ADP [cytosol] + D-Galactose [cytosol] + H+ [cytosol] + Phosphate [cytosol] | several | 3.6.3.17 | (mglC and mglA and mglB) or (ytfQ and ytfT and ytfR and yjfF) | -
D-galactose transport in via proton symport (periplasm) | D-Galactose [periplasm] + H+ [periplasm] → D-Galactose [cytosol] + H+ [cytosol] | several | - | galP | -
D-Glucosamine 6-phosphate transport via phosphate antiport (periplasm) | D-Glucosamine 6-phosphate [periplasm] + 2 Phosphate [cytosol] → D-Glucosamine 6-phosphate [cytosol] + 2 Phosphate [periplasm] | several | - | uhpT | -
D-glucosamine transport via PEP:Pyr PTS (periplasm) | D-Glucosamine [periplasm] + Phosphoenolpyruvate [cytosol] → D-Glucosamine 6-phosphate [cytosol] + Pyruvate [cytosol] | several | - | ptsH and ptsI and manZ and manX and manY | -
D-gluconate transport via proton symport, reversible (periplasm) | D-Gluconate [periplasm] + H+ [periplasm] ⇌ D-Gluconate [cytosol] + H+ [cytosol] | several | - | gntP or gntU or gntT or idnT | -
D-glucarate transport via proton symport, reversible (periplasm) | D-Glucarate [periplasm] + H+ [periplasm] ⇌ D-Glucarate [cytosol] + H+ [cytosol] | several | - | garP or gudP | -
D-glucuronate transport via proton symport, reversible (periplasm) | D-Glucuronate [periplasm] + H+ [periplasm] ⇌ D-Glucuronate [cytosol] + H+ [cytosol] | several | - | kdgT or exuT | -
D-glucose transport via ABC system (periplasm) | ATP [cytosol] + D-Glucose [periplasm] + H2O [cytosol] → ADP [cytosol] + D-Glucose [cytosol] + H+ [cytosol] + Phosphate [cytosol] | several | 3.6.3.17 | mglA and mglC and mglB | -
D-glucose transport via PEP:Pyr PTS (periplasm) | D-Glucose [periplasm] + Phosphoenolpyruvate [cytosol] → D-Glucose 6-phosphate [cytosol] + Pyruvate [cytosol] | several | - | (malX and ptsH and crr and ptsI) or (ptsG and ptsI and ptsH and crr) or (manZ and ptsH and manY and manX and ptsI) | -
D-glucose transport in via proton symport (periplasm) | D-Glucose [periplasm] + H+ [periplasm] → D-Glucose [cytosol] + H+ [cytosol] | several | - | galP | -
L-glutamine transport via ABC system (periplasm) | ATP [cytosol] + L-Glutamine [periplasm] + H2O [cytosol] → ADP [cytosol] + L-Glutamine [cytosol] + H+ [cytosol] + Phosphate [cytosol] | several | 3.6.3.21 | glnH and glnQ and glnP | -
L-glutamate transport via ABC system (periplasm) | ATP [cytosol] + L-Glutamate [periplasm] + H2O [cytosol] → ADP [cytosol] + L-Glutamate [cytosol] + H+ [cytosol] + Phosphate [cytosol] | several | 3.6.3.21 | gltK and gltI and gltJ and gltL | -
4-aminobutyrate/glutamate antiport (periplasm) | 4-Aminobutanoate [cytosol] + L-Glutamate [periplasm] ⇌ 4-Aminobutanoate [periplasm] + L-Glutamate [cytosol] | several | - | gadC | -
4-aminobutyrate transport in via proton symport (periplasm) | 4-Aminobutanoate [periplasm] + H+ [periplasm] → 4-Aminobutanoate [cytosol] + H+ [cytosol] | several | - | gabP | -
L-glutamate transport via proton symport, reversible (periplasm) | L-Glutamate [periplasm] + H+ [periplasm] ⇌ L-Glutamate [cytosol] + H+ [cytosol] | several | - | gltP | -
Na+/glutamate symport (periplasm) | L-Glutamate [periplasm] + Sodium [periplasm] → L-Glutamate [cytosol] + Sodium [cytosol] | several | - | gltS | -
Glyceraldehyde facilitated diffusion (periplasm) | D-Glyceraldehyde [periplasm] ⇌ D-Glyceraldehyde [cytosol] | several | - | glpF | -
Sn-Glycerol 2-phosphate transport via ABC system (periplasm) | ATP [cytosol] + Glycerol 2-phosphate [periplasm] + H2O [cytosol] → ADP [cytosol] + Glycerol 2-phosphate [cytosol] + H+ [cytosol] + Phosphate [cytosol] | several | - | ugpC and ugpB and ugpE and ugpA | -
Sn-Glycerol 3-phosphate transport via ABC system (periplasm) | ATP [cytosol] + Glycerol 3-phosphate [periplasm] + H2O [cytosol] → ADP [cytosol] + Glycerol 3-phosphate [cytosol] + H+ [cytosol] + Phosphate [cytosol] | several | 3.6.3.20 | ugpA and ugpE and ugpB and ugpC | -
Glycerol-3-phosphate : phosphate antiporter (periplasm) | Glycerol 3-phosphate [periplasm] + Phosphate [cytosol] → Glycerol 3-phosphate [cytosol] + Phosphate [periplasm] | several | - | glpT | -
D-glycerate transport via proton symport, reversible (periplasm) | (R)-Glycerate [periplasm] + H+ [periplasm] ⇌ (R)-Glycerate [cytosol] + H+ [cytosol] | several | - | garP or gudP | -
Glycolate transport via proton symport, reversible (periplasm) | Glycolate [periplasm] + H+ [periplasm] ⇌ Glycolate [cytosol] + H+ [cytosol] | several | - | lldP or glcA | -
Glycolate transport via sodium symport (periplasm) | Glycolate [periplasm] + Sodium [periplasm] → Glycolate [cytosol] + Sodium [cytosol] | several | - | actP | -
Glycerol transport via channel (periplasm) | Glycerol [cytosol] ⇌ Glycerol [periplasm] | several | - | glpF (can also be spontaneous) | -
Guanine transport in via proton symport (periplasm) | Guanine [periplasm] + H+ [periplasm] → Guanine [cytosol] + H+ [cytosol] | several | - | xanP | -
Guanine transport via diffusion (periplasm) | Guanine [periplasm] ⇌ Guanine [cytosol] | several | - | ghxQ or ghxP | -
H2O transport via diffusion (periplasm) | H2O [periplasm] ⇌ H2O [cytosol] | several | - | aqpZ (can also be spontaneous) | -
H2s transport (periplasm) | Hydrogen sulfide [cytosol] → Hydrogen sulfide [periplasm] | several | - | none (spontaneous) | -
Hydrogen transport diffusion (periplasm) | Hydrogen [periplasm] ⇌ Hydrogen [cytosol] | several | - | none (spontaneous) | -
3-hydroxycinnamic acid transport via proton symport, reversible (periplasm) | 3-hydroxycinnamic acid [periplasm] + H+ [periplasm] ⇌ 3-hydroxycinnamic acid [cytosol] + H+ [cytosol] | several | - | mhpT | -
Hexanoate transport via proton symport, reversible (periplasm) | H+ [periplasm] + Hexanoate (n-C6:0) [periplasm] ⇌ H+ [cytosol] + Hexanoate (n-C6:0) [cytosol] | several | - | atoE | -
L-histidine transport via ABC system (periplasm) | ATP [cytosol] + H2O [cytosol] + L-Histidine [periplasm] → ADP [cytosol] + H+ [cytosol] + L-Histidine [cytosol] + Phosphate [cytosol] | several | 3.6.3.21 | hisM and hisP and hisQ and hisJ | -
L-histidine reversible transport via proton symport (periplasm) | H+ [periplasm] + L-Histidine [periplasm] ⇌ H+ [cytosol] + L-Histidine [cytosol] | several | - | aroP | -
L-homoserineserine efflux via proton symport | H+ [periplasm] + L-Homoserine [cytosol] → H+ [cytosol] + L-Homoserine [periplasm] | several | - | rhtA or rhtB | -
3-(3-hydroxyphenyl)propionate transport via proton symport, reversible (periplasm) | 3-(3-hydroxy-phenyl)propionate [periplasm] + H+ [periplasm] ⇌ 3-(3-hydroxy-phenyl)propionate [cytosol] + H+ [cytosol] | several | - | mhpT | -
Hypoxanthine transport (periplasm) | Hypoxanthine [periplasm] ⇌ Hypoxanthine [cytosol] | several | - | ghxP or ghxQ | -
L-idonate transport via proton symport, reversible (periplasm) | H+ [periplasm] + L-Idonate [periplasm] ⇌ H+ [cytosol] + L-Idonate [cytosol] | several | 3.6.3 | idnT | -
Na+/myo-inositol symporter (periplasm) | Myo-Inositol [periplasm] + Sodium [periplasm] → Myo-Inositol [cytosol] + Sodium [cytosol] | several | - | yidK | -
Isethionate transport via ABC system (periplasm) | ATP [cytosol] + H2O [cytosol] + Isethionic acid [periplasm] → ADP [cytosol] + H+ [cytosol] + Isethionic acid [cytosol] + Phosphate [cytosol] | several | - | (tauA and tauB and tauC) or (ssuB and ssuC and ssuA) | -
KDO(2)-lipid IV A transport via ABC system (periplasm) | ATP [cytosol] + H2O [cytosol] + KDO(2)-lipid IV(A) [cytosol] → ADP [cytosol] + H+ [cytosol] + KDO(2)-lipid IV(A) [periplasm] + Phosphate [cytosol] | several | - | msbA | -
L-alanyl-D-glutamate transport in via proton symport (periplasm) | L-alanine-D-glutamate [periplasm] + H+ [periplasm] → L-alanine-D-glutamate [cytosol] + H+ [cytosol] | several | - | dtpD or dtpA or dtpB or dtpC | -
L-alanyl-L-glutamate transport in via proton symport (periplasm) | L-alanine-L-glutamate [periplasm] + H+ [periplasm] → L-alanine-L-glutamate [cytosol] + H+ [cytosol] | several | - | dtpA or dtpB or dtpC or dtpD | -

Subsystem: Transport, Inner Membrane